Thiamine metabolism in Anaerotruncus colihominis
Subsystem of 169435.91 (emmamglass/ProbioticsAndWomensHealth), a genome-scale metabolic model of Anaerotruncus colihominis. It holds 8 reactions and 10 genes.
The model file names no subsystems; reactions are grouped by the subsystem or pathway that their identifiers have in BiGG, VMH, KEGG or MetaCyc, so a group may be only a fragment of its pathway.
Identifiers like cter:A606_05320 are KEGG genes, often of other species, which seem to stand in for this genome's matching genes.

- Toxopyrimidine + ATP <=> ADP + H+ + 4-Amino-5-phosphomethyl-2-methylpyrimidine in the cytosol. Hydroxymethylpyrimidine Kinase (Phosphorylating) (EC 2.7.1.49), encoded by cter:A606_05320 or spoa:EQM13_05430.
- 4-Amino-5-phosphomethyl-2-methylpyrimidine + ATP <=> 4-Amino-2-methyl-5-diphosphomethylpyrimidine + ADP in the cytosol. Hydroxymethylpyrimidine Phosphokinase (EC 2.7.4.7), encoded by cter:A606_05320 or spoa:EQM13_05430.
- 4-Methyl-5--2-phosphoethyl-thiazole + H+ + 4-Amino-2-methyl-5-diphosphomethylpyrimidine <=> PPi + Thiamine phosphate in the cytosol. Tmp-Ppase (EC 2.5.1.3), encoded by pasa:BAOM_3341.
- Thiamine phosphate + H2O => Thiamin + Phosphate + H+ in the cytosol. Rxnqt-4191.D (EC 3.1.3.-, 3.1.3.100, 3.1.3.2), encoded by psuu:Psuf_007680 or ccel:CCDG5_1287 or emt:CPZ25_010095.
- ATP + Thiamin <=> AMP + TPP + H+ in the cytosol. Thiamine Pyrophosphokinase (EC 2.7.6.2), encoded by rch:RUM_08460.
- TPP + H2O <=> Phosphate + H+ + Thiamine phosphate in the cytosol. Thiamin Diphosphate Phosphohydrolase (EC 3.6.1.15), encoded by psuu:Psuf_007680 or ccel:CCDG5_1287 or dsy:DSY3088 or emt:CPZ25_010095.
- 4-Methyl-5--2-hydroxyethyl-thiazole + ATP <=> ADP + H+ + 4-Methyl-5--2-phosphoethyl-thiazole in the cytosol. Hydroxyethylthiazole Kinase (EC 2.7.1.50), encoded by awo:Awo_c05120.
- Pyruvate + H+ + Glyceraldehyde3-phosphate => CO2 + 1-deoxy-D-xylulose5-phosphate in the cytosol. 1-Deoxy-D-Xylulose-5-Phosphate Synthase (EC 2.2.1.7), encoded by ccel:CCDG5_1056.

Genes: cter:A606_05320, spoa:EQM13_05430, psuu:Psuf_007680, ccel:CCDG5_1287, emt:CPZ25_010095, dsy:DSY3088, pasa:BAOM_3341, awo:Awo_c05120, rch:RUM_08460, ccel:CCDG5_1056